bin_024 (David-Lee86/min-com-choc): L-proline degradation I
Organism: an organism or community that the file does not name
3 reactions and 4 genes.

- an electron-transfer quinone + L-proline -> an electron-transfer quinol + H+ + (S)-1-pyrroline-5-carboxylate in the cytosol. RXN-14903, encoded by (bin_024_contig87_8741_9193_+) or (bin_024_contig87_8397_8744_+) or (bin_024_contig65_49066_52665_-) or (bin_024_contig87_5675_8440_+).
- H+ + H2O + (S)-1-pyrroline-5-carboxylate <-> L-glutamate-5-semialdehyde in the cytosol. L-glutamate 5-semialdehyde dehydratase (spontaneous), no gene assigned.
- L-glutamate-5-semialdehyde + H2O + NAD+ -> L-glutamate + NADH + 2 H+ in the cytosol. L-Glutamate 5-semialdehyde:NAD+ oxidoreductase, encoded by (bin_024_contig87_8741_9193_+) or (bin_024_contig87_5675_8440_+) or (bin_024_contig65_49066_52665_-) or (bin_024_contig87_8397_8744_+).